Sulfoquinovose metabolism - Rhodococcus erythropolis PR4
KEGG pathway rer00566
Organism: Rhodococcus erythropolis PR4 (Prokaryotes > Bacteria > Actinomycetota > Rhodococcus)
The steps and any description are KEGG's general ones. This genome's genes are matched to them by orthology.

Reactions:
6-Deoxy-6-sulfo-D-fructose => 6-Deoxy-6-sulfo-D-fructose 1-phosphate. ATP + 6-Deoxy-6-sulfo-D-fructose <=> ADP + 6-Deoxy-6-sulfo-D-fructose 1-phosphate (R10970, EC 2.7.1.184). Catalysed by sulfofructose kinase: RER_52760.
UDP-glucose => UDP-6-sulfoquinovose. UDP-glucose + Sulfite <=> UDP-6-sulfoquinovose + H2O (R05775, EC 3.13.1.1). Catalysed by UDP-sulfoquinovose synthase: RER_49950.
(2R)-3-Sulfolactate <=> 3-Sulfopyruvate. (2R)-3-Sulfolactate + NAD+ <=> 3-Sulfopyruvate + NADH + H+ (R07136, EC 1.1.1.37). Catalysed by malate dehydrogenase: mdh (RER_29370).
